Teichoic acid biosynthesis - Streptococcus mutans GS-5 (serotype c)
KEGG pathway smut00552
Organism: Streptococcus mutans GS-5 (serotype c) (Prokaryotes > Bacteria > Bacilli > Streptococcus)
Genes are placed on KEGG's reference pathway by orthology. The organism may not use every step.
Class: Metabolism > Glycan biosynthesis and metabolism

Teichoic acids (TAs) are a class of cell surface glycopolymers found in the cell wall of Gram-positive bacteria. They are anionic polymers consisting of glycerol phosphate (GroP) or ribitol phosphate (RboP) repeat units linked by phosphodiester bonds. There are two types of teichoic acids: wall teichoic acid (WTA), which is attached to peptidoglycan by a disaccharide linkage unit, and lipoteichoic acid (LTA), which is attached to the plasma membrane by the Glc-DAG anchor. The repat units of both WTA and LTA may further be modified by glycosyl residues and/or D-alanine esters, generating structural variations.

Reactions:
di-trans,poly-cis-Undecaprenyl diphosphate => di-trans,poly-cis-Undecaprenyl phosphate. di-trans,poly-cis-Undecaprenyl diphosphate + H2O <=> di-trans,poly-cis-Undecaprenyl phosphate + Orthophosphate (R05627, EC 3.6.1.27). Catalysed by undecaprenyl-diphosphatase: SMUGS5_00950.
D-Alanine + (DAG)1 (Glc)2 (GlcNAc)1 (Gro)2 (*)1 (P)2 => (Ala)1 (DAG)1 (Glc)2 (GlcNAc)1 (Gro)2 (*)1 (P)2. ATP + D-Alanine + G13185 <=> AMP + Diphosphate + G13186 (R12812, EC 6.1.1.13). Catalysed by D-alanine--poly(phosphoribitol) ligase subunit 1: SMUGS5_07640; membrane protein involved in D-alanine export: SMUGS5_07635; D-alanine transfer protein: SMUGS5_07625; D-alanine--poly(phosphoribitol) ligase subunit 2: SMUGS5_07630.
D-Alanine + (DAG)1 (Gal)2 (Glc)1 (Gro)2 (*)1 (P)2 => (Ala)1 (DAG)1 (Gal)2 (Glc)1 (Gro)2 (*)1 (P)2. ATP + D-Alanine + G13192 <=> AMP + Diphosphate + G13193 (R12904, EC 6.1.1.13). Catalysed by D-alanine--poly(phosphoribitol) ligase subunit 1: SMUGS5_07640; membrane protein involved in D-alanine export: SMUGS5_07635; D-alanine transfer protein: SMUGS5_07625; D-alanine--poly(phosphoribitol) ligase subunit 2: SMUGS5_07630.
UDP-N-acetyl-D-glucosamine + di-trans,poly-cis-Undecaprenyl phosphate => N-Acetyl-alpha-D-glucosaminyl-diphospho-ditrans,octacis-undecaprenol. UDP-N-acetyl-D-glucosamine + di-trans,poly-cis-Undecaprenyl phosphate <=> N-Acetyl-alpha-D-glucosaminyl-diphospho-ditrans,octacis-undecaprenol + UMP (R12859, EC 2.7.8.33). Catalysed by UDP-GlcNAc:undecaprenyl-phosphate/decaprenyl-phosphate GlcNAc-1-phosphate transferase: SMUGS5_00960.
D-Alanine + alpha-Glycosylated WTA => (Ala)1 (Glc)1 (GlcNAc)1 (Gro)2 (ManNAc)1 (*)1 (P)2 (PP-Und)1. ATP + D-Alanine + alpha-Glycosylated WTA <=> AMP + Diphosphate + G13180 (R12863, EC 6.1.1.13). Catalysed by D-alanine--poly(phosphoribitol) ligase subunit 1: SMUGS5_07640; membrane protein involved in D-alanine export: SMUGS5_07635; D-alanine transfer protein: SMUGS5_07625; D-alanine--poly(phosphoribitol) ligase subunit 2: SMUGS5_07630.
D-Alanine + beta-Glycosylated WTA => (Ala)1 (Glc)1 (GlcNAc)1 (Gro)1 (ManNAc)1 (Rib-ol)2 (*)1 (P)3 (PP-Und)1. ATP + D-Alanine + beta-Glycosylated WTA <=> AMP + Diphosphate + G13171 (R12867, EC 6.1.1.13). Catalysed by D-alanine--poly(phosphoribitol) ligase subunit 1: SMUGS5_07640; membrane protein involved in D-alanine export: SMUGS5_07635; D-alanine transfer protein: SMUGS5_07625; D-alanine--poly(phosphoribitol) ligase subunit 2: SMUGS5_07630.
D-Alanine + alpha-O-GlcNAcylated WTA => (Ala)1 (GlcNAc)2 (Gro)2 (ManNAc)1 (Rib-ol)1 (*)1 (P)3 (PP-Und)1. ATP + D-Alanine + alpha-O-GlcNAcylated WTA <=> AMP + Diphosphate + G13175 (R12871, EC 6.1.1.13). Catalysed by D-alanine--poly(phosphoribitol) ligase subunit 1: SMUGS5_07640; membrane protein involved in D-alanine export: SMUGS5_07635; D-alanine transfer protein: SMUGS5_07625; D-alanine--poly(phosphoribitol) ligase subunit 2: SMUGS5_07630.
D-Alanine + beta-O-GlcNAcylated WTA => (Ala)1 (GlcNAc)2 (Gro)2 (ManNAc)1 (Rib-ol)1 (*)1 (P)3 (PP-Und)1. ATP + D-Alanine + beta-O-GlcNAcylated WTA <=> AMP + Diphosphate + G13177 (R12873, EC 6.1.1.13). Catalysed by D-alanine--poly(phosphoribitol) ligase subunit 1: SMUGS5_07640; membrane protein involved in D-alanine export: SMUGS5_07635; D-alanine transfer protein: SMUGS5_07625; D-alanine--poly(phosphoribitol) ligase subunit 2: SMUGS5_07630.
D-Alanine + (GlcNAc)2 (Gro)2 (ManNAc)1 (Rib-ol)1 (*)1 (P)3 (PP-Und)1 => (Ala)1 (GlcNAc)2 (Gro)2 (ManNAc)1 (Rib-ol)1 (*)1 (P)3 (PP-Und)1. ATP + D-Alanine + G13178 <=> AMP + Diphosphate + G13179 (R12875, EC 6.1.1.13). Catalysed by D-alanine--poly(phosphoribitol) ligase subunit 1: SMUGS5_07640; membrane protein involved in D-alanine export: SMUGS5_07635; D-alanine transfer protein: SMUGS5_07625; D-alanine--poly(phosphoribitol) ligase subunit 2: SMUGS5_07630.
Phosphatidylglycerol + Glc2-DAG => GroP-Glc2DAG. Phosphatidylglycerol + Glc2-DAG <=> 1,2-Diacyl-sn-glycerol + GroP-Glc2DAG (R12900, EC 2.7.8.20). Catalysed by lipoteichoic acid synthase: SMUGS5_03400.
Phosphatidylglycerol + GroP-Glc2DAG => Polyglycerolphosphate lipoteichoic acid. n Phosphatidylglycerol + GroP-Glc2DAG <=> n 1,2-Diacyl-sn-glycerol + Polyglycerolphosphate lipoteichoic acid (R12901). Catalysed by lipoteichoic acid synthase: SMUGS5_03400.
UDP-D-glucose + 1,2-Diacyl-sn-glycerol => alpha-Glc-DAG. UDP-D-glucose + 1,2-Diacyl-sn-glycerol <=> UDP + alpha-Glc-DAG (R12902, EC 2.4.1.337). Catalysed by 1,2-diacylglycerol 3-alpha-glucosyltransferase: SMUGS5_07150.
Phosphatidylglycerol + GroP-Gal-Glc-DAG => Polyglycerolphosphate lipoteichoic acid. n Phosphatidylglycerol + GroP-Gal-Glc-DAG <=> n 1,2-Diacyl-sn-glycerol + Polyglycerolphosphate lipoteichoic acid (R12813). Catalysed by lipoteichoic acid synthase: SMUGS5_03400.

Other genes on the map:
SMUGS5_01775: LytR family transcriptional regulator [K01005; EC 2.7.8.-]
SMUGS5_03455: putative transcriptional regulator [K01005; EC 2.7.8.-]
